Homologous recombination - Klebsiella variicola KP5-1
KEGG pathway kpk03440
Organism: Klebsiella variicola KP5-1 (Prokaryotes > Bacteria > Enterobacteria > Klebsiella)
The steps and any description are KEGG's general ones. This genome's genes are matched to them by orthology.
Class: Genetic Information Processing > Replication and repair

Homologous recombination (HR) is essential for the accurate repair of DNA double-strand breaks (DSBs), potentially lethal lesions. HR takes place in the late S-G2 phase of the cell cycle and involves the generation of a single-stranded region of DNA, followed by strand invasion, formation of a Holliday junction, DNA synthesis using the intact strand as a template, branch migration and resolution. It is investigated that RecA/Rad51 family proteins play a central role. The breast cancer susceptibility protein Brca2 and the RecQ helicase BLM (Bloom syndrome mutated) are tumor suppressors that maintain genome integrity, at least in part, through HR.

Genes
  A593_06780: ssDNA exonuclease RecJ [K07462; EC 3.1.-.-]
  A593_26510: single-stranded DNA-binding protein [K03111]
  A593_12310: single-stranded DNA-binding protein [K03111]
  recF (A593_10690): recombination protein F [K03629]
  recO (A593_04680): DNA repair protein RecO [K03584]
  recR (A593_16665): recombination protein RecR [K06187]
  recA (A593_05335): recombinase A [K03553]
  ruvA (A593_01520): ATP-dependent DNA helicase RuvA [K03550]
  A593_01515: ATP-dependent DNA helicase RuvB [K03551; EC 5.6.2.4]
  ruvC (A593_01525): Holliday junction resolvase [K01159; EC 3.1.21.10]
  A593_10225: ATP-dependent DNA helicase RecG [K03655; EC 5.6.2.4]
  A593_09715: ATPase AAA [K03655; EC 5.6.2.4]
  recB (A593_06275): exonuclease V subunit beta [K03582; EC 3.1.11.5]
  recC (A593_06285): exonuclease V subunit gamma [K03583; EC 3.1.11.5]
  recD (A593_06270): exonuclease V subunit alpha [K03581; EC 3.1.11.5]
  dnaE (A593_15400): DNA polymerase III subunit alpha [K02337; EC 2.7.7.7]
  A593_10695: DNA polymerase III subunit beta [K02338; EC 2.7.7.7]
  A593_16655: DNA polymerase III subunits gamma and tau [K02343; EC 2.7.7.7]
  holA (A593_17835): DNA polymerase III subunit delta [K02340; EC 2.7.7.7]
  A593_19985: DNA polymerase III subunit delta' [K02341; EC 2.7.7.7]
  A593_15550: DNA polymerase III subunit epsilon [K02342; EC 2.7.7.7]
  A593_26500: DNA polymerase III subunit theta [K02345; EC 2.7.7.7]
  A593_01415: DNA polymerase III subunit theta [K02345; EC 2.7.7.7]
  A593_03740: DNA polymerase III subunit theta [K02345; EC 2.7.7.7]
  A593_13370: DNA polymerase III subunit chi [K02339; EC 2.7.7.7]
  A593_14215: DNA polymerase III subunit psi [K02344; EC 2.7.7.7]
  A593_11285: primosome assembly protein PriA [K04066; EC 5.6.2.4]
  A593_13045: primosomal replication protein N [K02686]
  A593_16640: primosomal replication protein N'' [K04067]
  A593_14140: primosomal protein DnaI [K02317]
